glycerophospholipid metabolism in an organism or community that the file does not name
Subsystem of ELEG2014-04.16 (LewisLabUCSD/celegans_reconciliation), a genome-scale metabolic model of an organism or community that the file does not name. It holds 45 reactions and 40 genes.

- a 1-monoacylglycerol + ATP -> a 1-acyl-sn-glycerol-3-phosphate + ADP + proton in the nucleus. acylglycerol kinase (EC 2.7.1.94), encoded by F52C9.3.
- a 1-monoacylglycerol + ATP -> a 1-acyl-sn-glycerol-3-phosphate + ADP + proton in the mitochondrion. acylglycerol kinase (EC 2.7.1.94), encoded by F52C9.3.
- an acyl-CoA + a 1-acyl-sn-glycerol-3-phosphate -> a 1,2-diacyl-sn-glycerol-3-phosphate + coenzyme A in the mitochondrion. RXN_1623_m (EC 2.3.1.51), encoded by acl-9.
- a 1-monoacylglycerol + ATP -> a 1-acyl-sn-glycerol-3-phosphate + ADP + proton in the cytosol. acylglycerol kinase (EC 2.7.1.94), encoded by F52C9.3.
- an acyl-CoA + a 1-acyl-sn-glycerol-3-phosphate -> a 1,2-diacyl-sn-glycerol-3-phosphate + coenzyme A in the cytosol. RXN_1623_c (EC 2.3.1.51), encoded by (acl-9) or (acl-8) or (mboa-3) or (acl-1) or (acl-2).
- ATP + a 1,2-diacylglycerol <-> a 1,2-diacyl-sn-glycerol-3-phosphate + ADP in the cytosol. Diacylglycerol kinase (EC 2.7.1.107), encoded by (dgk-2) or (dgk-1) or (dgk-3) or (dgk-5).
- a 1,2-diacyl-sn-glycerol-3-phosphate + H2O -> a 1,2-diacylglycerol + phosphate in the cytosol. Phosphatidate phosphatase (EC 3.1.3.4), encoded by F53C3.13.
- a 1,2-diacylglycerol + CDP-choline -> a phosphatidylcholine + CMP + proton in the cytosol. diacylglycerol cholinephosphotransferase (EC 2.7.8.2), no gene assigned.
- a phosphatidylcholine + L-serine -> an L-1-phosphatidylserine + choline in the cytosol. phosphatidylcholine-serine O-phosphatidyltransferase (EC 2.7.8.-), encoded by pssy-1.
- choline + a CDP-diacylglycerol -> a phosphatidylcholine + CMP + proton in the cytosol. phosphatidylcholine synthase (EC 2.7.8.24), no gene assigned.
- H2O + acetylcholine <-> proton + acetate + choline in the cytosol. Acetylcholinesterase (EC 3.1.1.7), encoded by (ace-1) or (ace-3) or (ace-2). PMID 7835425, 10438595, 10891266.
- choline + acetyl-CoA <-> acetylcholine + coenzyme A in the cytosol. choline O-acetyltransferase (EC 2.3.1.6), encoded by unc-17.
- choline + ATP -> proton + phosphoryl-choline + ADP in the cytosol. choline kinase (EC 2.7.1.32), encoded by (ckb-4) or (ckb-2) or (cka-1) or (cka-2).
- phosphoryl-choline + H2O -> choline + phosphate in the cytosol. phosphoethanolamine/phosphocholine phosphatase (EC 3.1.3.75), no gene assigned.
- proton + phosphoryl-choline + CTP -> CDP-choline + diphosphate in the cytosol. choline-phosphate cytidylyltransferase (EC 2.7.7.15), encoded by pcyt-1.
- an L-1-phosphatidylserine + proton -> an L-1-phosphatidyl-ethanolamine + CO2 in the cytosol. phosphatidylserine decarboxylase (EC 4.1.1.65), encoded by psd-1.
- a 1,2-diacylglycerol + CDP-ethanolamine -> an L-1-phosphatidyl-ethanolamine + CMP + proton in the cytosol. ethanolaminephosphotransferase (EC 2.7.8.1), encoded by cept-1.
- an acyl-CoA + a 1,2-diacylglycerol -> a triacylglycerol + coenzyme A in the cytosol. Diacylglycerol O-acyltransferase (EC 2.3.1.20), encoded by (H19N07.4) or (K07B1.4). PMID 18782225, 18094042.
- CTP + a 1,2-diacyl-sn-glycerol-3-phosphate -> a CDP-diacylglycerol + diphosphate in the cytosol. phosphatidate cytidylyltransferase (EC 2.7.7.41), encoded by C33H5.18.
- a CDP-diacylglycerol + sn-glycerol-3-phosphate -> CMP + an L-1-phosphatidylglycerol-phosphate + proton in the cytosol. CDP-diacylglycerol--glycerol-3-phosphate 3-phosphatidyltransferase (EC 2.7.8.5), encoded by pgs-1.
- an L-1-phosphatidylglycerol-phosphate + H2O -> an L-1-phosphatidyl-glycerol + phosphate in the cytosol. Phosphatidylglycerophosphatase (EC 3.1.3.27), no gene assigned.
- a CDP-diacylglycerol + an L-1-phosphatidyl-glycerol -> a cardiolipin + CMP in the cytosol. CDP-diacylglycerol:phosphatidylglycerol 3-phosphatidyltransferase (EC 2.7.8.-), encoded by crls-1.
- a CDP-diacylglycerol [cytosol] -> a CDP-diacylglycerol [mitochondrion]. cdp-diacylglycerol transport to mitochndria, no gene assigned.
- a CDP-diacylglycerol + sn-glycerol-3-phosphate -> CMP + an L-1-phosphatidylglycerol-phosphate + proton in the mitochondrion. CDP-diacylglycerol--glycerol-3-phosphate 3-phosphatidyltransferase (EC 2.7.8.5), encoded by pgs-1.
- an L-1-phosphatidylglycerol-phosphate + H2O -> an L-1-phosphatidyl-glycerol + phosphate in the mitochondrion. Phosphatidylglycerophosphatase (EC 3.1.3.27), no gene assigned.
- a CDP-diacylglycerol + an L-1-phosphatidyl-glycerol -> a cardiolipin + CMP in the mitochondrion. CDP-diacylglycerol:phosphatidylglycerol 3-phosphatidyltransferase (EC 2.7.8.-), encoded by crls-1.
- N-methylethanolamine phosphate + S-adenosyl-L-methionine -> proton + N-dimethylethanolamine phosphate + S-adenosyl-L-homocysteine in the cytosol. RXN_5642_c (EC 2.1.1.103), encoded by pmt-2.
- N-dimethylethanolamine phosphate + S-adenosyl-L-methionine -> proton + phosphoryl-choline + S-adenosyl-L-homocysteine in the cytosol. RXN_5643_c (EC 2.1.1.103), encoded by pmt-2.
- N-methylethanolamine phosphate + S-adenosyl-L-methionine -> proton + N-dimethylethanolamine phosphate + S-adenosyl-L-homocysteine in the mitochondrion. RXN_5642_m (EC 2.1.1.103), encoded by pmt-2.
- N-dimethylethanolamine phosphate + S-adenosyl-L-methionine -> proton + phosphoryl-choline + S-adenosyl-L-homocysteine in the mitochondrion. RXN_5643_m (EC 2.1.1.103), encoded by pmt-2.
- an acyl-CoA + glycerone-phosphate <-> a 1-acyl-glycerone 3-phosphate + coenzyme A in the mitochondrion. Glycerone-phosphate O-acyltransferase (EC 2.3.1.42), encoded by acl-7.
- an acyl-CoA + sn-glycerol-3-phosphate -> a 1-acyl-sn-glycerol-3-phosphate + coenzyme A in the cytosol. glycerol-3-phosphate O-acyltransferase (EC 2.3.1.15), encoded by (acl-5) or (acl-4) or (acl-6). PMID 12529635, 15338614.
- choline + acetyl-CoA <-> acetylcholine + coenzyme A in the nucleus. choline O-acetyltransferase (EC 2.3.1.6), encoded by unc-17.
- an acyl-CoA + glycerone-phosphate <-> a 1-acyl-glycerone 3-phosphate + coenzyme A in the cytosol. Glycerone-phosphate O-acyltransferase (EC 2.3.1.42), encoded by acl-7.
- a 1-acyl-glycerone 3-phosphate + a long-chain alcohol <-> 1-alkyl-glycerone 3-phosphate + a long chain carboxylate in the cytosol. Alkylglycerone-phosphate synthase (EC 2.5.1.26), encoded by ads-1.
- an acyl-CoA + sn-glycerol-3-phosphate -> a 1-acyl-sn-glycerol-3-phosphate + coenzyme A in the mitochondrion. glycerol-3-phosphate O-acyltransferase (EC 2.3.1.15), encoded by (acl-5) or (acl-4). PMID 12529635, 15338614.
- choline + oxygen -> betaine aldehyde + hydrogen peroxide in the mitochondrion. Choline oxidase (EC 1.1.99.1), encoded by C34C6.4.
- 2 proton + betaine aldehyde + oxygen + H2O + FAD -> glycine betaine + hydrogen peroxide + FADH2 in the mitochondrion. Betaine aldehyde oxidase (EC 1.2.1.8), encoded by alh-9.
- proton + L-serine -> ethanolamine + CO2 in the cytosol. RXN_5641_c (EC 4.1.1.-), no gene assigned.
- ethanolamine + ATP -> proton + phosphoryl-ethanolamine + ADP in the cytosol. ethanolamine kinase (EC 2.7.1.82), encoded by ckc-1.
- proton + phosphoryl-ethanolamine + CTP -> CDP-ethanolamine + diphosphate in the cytosol. ethanolamine-phosphate cytidylyltransferase (EC 2.7.7.14), encoded by (Y37E3.11) or (C39D10.3).
- a 1-monoacylglycerol + an acyl-CoA -> a 1,2-diacylglycerol + coenzyme A in the mitochondrion. 2-acylglycerol O-acyltransferase (EC 2.3.1.22), encoded by W01A11.2.
- a 1-monoacylglycerol + an acyl-CoA -> a 1,2-diacylglycerol + coenzyme A in the nucleus. 2-acylglycerol O-acyltransferase (EC 2.3.1.22), encoded by W01A11.2.
- ATP + a 1,2-diacylglycerol <-> a 1,2-diacyl-sn-glycerol-3-phosphate + ADP in the nucleus. Diacylglycerol kinase (EC 2.7.1.107), encoded by (dgk-1) or (dgk-3) or (dgk-5).
- a 1-monoacylglycerol + an acyl-CoA -> a 1,2-diacylglycerol + coenzyme A in the cytosol. 2-acylglycerol O-acyltransferase (EC 2.3.1.22), encoded by (W01A11.2) or (K07B1.4).

Genes: F52C9.3, pmt-2, dgk-1, dgk-3, dgk-5, ads-1, cept-1, dgk-2, acl-7, acl-5, acl-4, acl-6, unc-17, ace-1, ace-3, ace-2, H19N07.4, K07B1.4, acl-9, acl-8, mboa-3, acl-1, acl-2, psd-1, pcyt-1, Y37E3.11, C39D10.3, F53C3.13, C33H5.18, C34C6.4, pgs-1, ckb-4, ckb-2, cka-1, cka-2, alh-9, W01A11.2, pssy-1, crls-1, ckc-1